Sulfoquinovose metabolism - Rhodopseudomonas palustris HaA2
KEGG pathway rpb00566
Organism: Rhodopseudomonas palustris HaA2 (Prokaryotes > Bacteria > Alphaproteobacteria > Rhodopseudomonas)
Genes are placed on KEGG's reference pathway by orthology. The organism may not use every step.

Reactions:
  6-Deoxy-6-sulfo-D-fructose => 6-Deoxy-6-sulfo-D-fructose 1-phosphate. ATP + 6-Deoxy-6-sulfo-D-fructose <=> ADP + 6-Deoxy-6-sulfo-D-fructose 1-phosphate (R10970, EC 2.7.1.184). Catalysed by sulfofructose kinase: RPB_0671.
  (2R)-3-Sulfolactate <=> 3-Sulfopyruvate. (2R)-3-Sulfolactate + NAD+ <=> 3-Sulfopyruvate + NADH + H+ (R07136, EC 1.1.1.37). Catalysed by malate dehydrogenase: RPB_0281.
